One subsystem of SRR9206305.asm1 (Gibbons-Lab/2021_microbiome_course_data), a genome-scale metabolic model of an organism or community that the file does not name: 4 reactions and 4 genes.
The model file names no subsystems; reactions are grouped by the subsystem or pathway that their identifiers have in BiGG, VMH, KEGG or MetaCyc, so a group may be only a fragment of its pathway.

- ATP + CoA + Propionate (n-C3:0) => AMP + Propanoyl-CoA + Diphosphate in the cytosol. Acetyl-CoA synthase (propionate) (EC 6.2.1.17), encoded by k141_248_80.
- CoA + Propionyladenylate <=> AMP + Propanoyl-CoA in the cytosol. PACPT_1, encoded by k141_248_80.
- ATP + Bicarbonate + Propanoyl-CoA => ADP + H+ + (S)-Methylmalonyl-CoA + Phosphate in the cytosol. Propionyl-CoA carboxylase (EC 6.4.1.3), encoded by k141_164_24 or k141_173_74 or k141_39_29.
- ATP + Propionate (n-C3:0) <=> Propionyladenylate + Diphosphate in the cytosol. APAT_1, encoded by k141_248_80.

Subsystem: Propanoate metabolism